Pantoea_agglomerans_299R_SEED_model (roschlec/phdproject): Steroid biosynthesis
Organism: Pantoea agglomerans 299R
3 reactions and 2 genes.
The model file names no subsystems; reactions are grouped by the subsystem or pathway that their identifiers have in BiGG, VMH, KEGG or MetaCyc, so a group may be only a fragment of its pathway.

reaction | equation | compartment | EC | gene rule | PMID
rxn07312_c0: rxn07312 | S-Adenosyl-L-methionine + Cycloartenol ⇌ S-Adenosyl-homocysteine + H+ + 24-Methylenecycloartanol | cytosol_0 | 2.1.1.41 | fig|6666666.267997.peg.3288 | -
rxn03063_c0: S-Adenosyl-L-methionine:zymosterol C-methyltransferase | S-Adenosyl-L-methionine + Zymosterol ⇌ S-Adenosyl-homocysteine + H+ + Fecosterol | cytosol_0 | 2.1.1.41 | fig|6666666.267997.peg.3288 | -
rxn02290_c0: (S)-2,3-Epoxysqualene mutase (cyclizing, lanosterol-forming) | Squalene 2,3-oxide ⇌ Lanosterol | cytosol_0 | 5.4.99.7 | fig|6666666.267997.peg.1572 | -